One subsystem of Gut microbiome atlas model msp_0026, a genome-scale metabolic model of Paraprevotella clara (metagenomic species pangenome msp_0026): 18 reactions.
The model file names no subsystems; reactions are grouped by the subsystem or pathway that their identifiers have in BiGG, VMH, KEGG or MetaCyc, so a group may be only a fragment of its pathway.

1. beta-D-Glucoside glucohydrolase, EC 3.2.1.21
   H2O + CELB => 2 beta-D-Glucose  (cytosol)

2. 1,4-beta-D-Glucan glucohydrolase, EC 3.2.1.74, 3.2.1.21
   H2O + CELB => 2 D-Glucose  (cytosol)

3. alpha,alpha-Trehalose:orthophosphate beta-D-glucosyltransferase, EC 2.4.1.64
   Phosphate + H+ + TRHL <=> D-Glucose + beta-D-Glucose 1-phosphate  (cytosol)

4. Amylomaltase (maltotriose), EC 2.4.1.25
   Maltose + Amylotriose <=> D-Glucose + Maltotetraose  (cytosol)

5. Amylomaltase (maltotetraose), EC 2.4.1.25
   Maltose + Maltotetraose <=> D-Glucose + Maltopentaose  (cytosol)

6. Amylomaltase (maltopentaose), EC 2.4.1.25
   Maltose + Maltopentaose <=> D-Glucose + Maltohexaose  (cytosol)

7. beta-D-Glucose 1-phosphate 1,6-phosphomutase, EC 5.4.2.6
   beta-D-Glucose 1-phosphate <=> beta-D-Glucose 6-phosphate  (cytosol)

8. UDP-D-glucuronate carboxy-lyase, EC 4.1.1.35
   H+ + UDPglucuronate <=> CO2 + UDP-xylose  (cytosol)

9. UDPglucuronate 4-epimerase, EC 5.1.3.6
   UDPglucuronate <=> UDPgalacturonate  (cytosol)

10. Trehalose-6-phosphate phosphohydrolase, EC 3.1.3.12
   H2O + Trehalose 6-phosphate => Phosphate + H+ + TRHL  (cytosol)

11. Dextrin 6-alpha-D-glucanohydrolase, EC 3.2.1.33
   H2O + Starch => D-Glucose + Amylose  (cytosol)

12. 1,4-alpha-D-Glucan:orthophosphate alpha-D-glucosyltransferase, EC 2.4.1.1
   Phosphate + H+ + Starch <=> Glucose-1-phosphate + Amylose  (cytosol)

13. ATP:alpha-D-glucose-1-phosphate adenyltransferase, EC 2.7.7.27
   ATP + Glucose-1-phosphate <=> PPi + ADPglucose  (cytosol)

14. CTP:D-glucose-1-phosphate cytidylyltransferase, EC 2.7.7.33
   CTP + Glucose-1-phosphate <=> PPi + CDP-glucose  (cytosol)

15. Cyclomaltodextrin dextrin-hydrolase (decyclizing), EC 3.2.1.54
   H2O + Cyclomaltodextrin => Maltodextrin  (cytosol)

16. D-Glucoside glucohydrolase, EC 3.2.1.21
   H2O + D-Glucoside => D-Glucose + ROH  (cytosol)

17. 1,4-alpha-D-Glucan maltohydrolase, EC 3.2.1.2
   Starch => 4 D-Glucose + Maltose  (cytosol)

18. alpha-D-Glucoside glucohydrolase, EC 3.2.1.20
   H2O + Maltose => 2 D-Glucose  (cytosol)

Subsystem: Starch and sucrose metabolism